Pathway: Biosynthesis of various plant secondary metabolites - Escherichia coli O145:H28 RM13514 (EHEC)
KEGG pathway ecoo00999
Organism: Escherichia coli O145:H28 RM13514 (EHEC) (Prokaryotes > Bacteria > Enterobacteria > Escherichia)
Projected from a reference pathway through KEGG orthologs, so not all of it need apply to this organism.
Class: Metabolism > Biosynthesis of other secondary metabolites

## Reactions
L-Methionine => S-Adenosyl-L-methionine. Orthophosphate + Diphosphate + S-Adenosyl-L-methionine <=> ATP + L-Methionine + H2O (R00177, EC 2.5.1.6). Catalysed by S-adenosylmethionine synthetase: metK (ECRM13514_3826).
cis-beta-D-Glucosyl-2-hydroxycinnamate => cis-2-Hydroxycinnamate. cis-beta-D-Glucosyl-2-hydroxycinnamate + H2O <=> cis-2-Hydroxycinnamate + D-Glucose (R04998, EC 3.2.1.21). Catalysed by beta-glucosidase: bglX (ECRM13514_2895).
3-Dehydroshikimate => 3,5-Dehydroshikimate. 3-Dehydroshikimate + NADP+ <=> 3,5-Dehydroshikimate + NADPH + H+ (R12885, EC 1.1.1.25). Catalysed by shikimate dehydrogenase: aroE_2 (ECRM13514_4239).
